Reactions with no subsystem in an organism or community that the file does not name (part 14 of 16)
Subsystem of nodulatedPlant (diCenzo-Lab/011_2023_Soybean_FBA), a genome-scale metabolic model of an organism or community that the file does not name. It holds 2409 reactions and 8792 genes.

1982. Nodule_R_Plastidial_ATP_Synthase_p
   3 Nodule_ADP + 3 Nodule_MNXM9 + 14 Nodule_Pumped-PROTON → 3 Nodule_ATP + 11 Nodule_MNXM1 + 3 Nodule_MNXM2  (compartment p)

1983. Nodule_R_ACETYLGLUTKIN-RXN_p
   Nodule_ACETYL-GLU + Nodule_ATP → Nodule_ADP + Nodule_N-ACETYL-GLUTAMYL-P  (compartment p)
   Genes: Nodule_GN7V-44718 or Nodule_GN7V-50905

1984. Nodule_R_N-ACETYLGLUTPREDUCT-RXN_p
   Nodule_MNXM1 + Nodule_N-ACETYL-GLUTAMYL-P + Nodule_NADPH → Nodule_CPD-469 + Nodule_MNXM9 + Nodule_NADP  (compartment p)
   Genes: Nodule_GN7V-64592 or Nodule_GN7V-65611 or Nodule_GN7V-51427 or Nodule_GN7V-51493

1985. Nodule_R_GAPOXNPHOSPHN-RXN_p
   Nodule_GAP + Nodule_MNXM9 + Nodule_NAD ⇌ Nodule_DPG + Nodule_MNXM1 + Nodule_NADH  (compartment p)
   Genes: Nodule_GN7V-46171 or Nodule_GN7V-44444 or Nodule_GN7V-54075 or Nodule_GN7V-57445 or Nodule_GN7V-53553 or Nodule_GN7V-66521 or Nodule_GN7V-45370 or Nodule_GN7V-47655 or Nodule_GN7V-49632 or Nodule_GN7V-51082 or Nodule_GN7V-51273 or Nodule_GN7V-56340 or Nodule_GN7V-58526 or Nodule_GN7V-58711 or Nodule_GN7V-59014 or Nodule_GN7V-60975

1986. Nodule_R_ACETOLACTSYN-RXN_p
   Nodule_MNXM1 + 2 Nodule_MNXM23 → Nodule_2-ACETO-LACTATE + Nodule_MNXM13  (compartment p)
   Genes: Nodule_GN7V-57156 or Nodule_GN7V-55556 or Nodule_GN7V-42859 or Nodule_GN7V-57108 or Nodule_GN7V-54781 or Nodule_GN7V-48566 or Nodule_GN7V-48544

1987. Nodule_R_RIBULOSE-BISPHOSPHATE-CARBOXYLASE-RXN_p
   Nodule_D-RIBULOSE-15-P2 + Nodule_MNXM13 + Nodule_MNXM2 → 2 Nodule_MNXM126 + 2 Nodule_MNXM1  (compartment p)
   Genes: Nodule_GN7V-41340 or Nodule_GN7V-44498 or Nodule_GN7V-45417 or Nodule_GN7V-46152 or Nodule_GN7V-46208 or Nodule_GN7V-46977 or Nodule_GN7V-49145 or Nodule_GN7V-49914 or Nodule_GN7V-52285 or Nodule_GN7V-55537 or Nodule_GN7V-56344 or Nodule_GN7V-63349

1988. Nodule_R_3PGAREARR-RXN_p
   Nodule_MNXM275 ⇌ Nodule_MNXM126  (compartment p)
   Genes: Nodule_GN7V-41742 or Nodule_GN7V-62483 or Nodule_GN7V-45448

1989. Nodule_R_PGLYCDEHYDROG-RXN_p
   Nodule_MNXM126 + Nodule_NAD ⇌ Nodule_3-P-HYDROXYPYRUVATE + Nodule_MNXM1 + Nodule_NADH  (compartment p)
   Genes: Nodule_GN7V-44543 or Nodule_GN7V-48681 or Nodule_GN7V-56612 or Nodule_GN7V-60466 or Nodule_GN7V-63161

1990. Nodule_R_PSERTRANSAM-RXN_p
   Nodule_3-P-HYDROXYPYRUVATE + Nodule_MNXM89557 → Nodule_2-KETOGLUTARATE + Nodule_3-P-SERINE  (compartment p)
   Genes: Nodule_GN7V-66217 or Nodule_GN7V-40719 or Nodule_GN7V-59955 or Nodule_GN7V-62985

1991. Nodule_R_GLUTAMATE-SYNTHASE-FERREDOXIN-RXN_p
   Nodule_2-KETOGLUTARATE + 2 Nodule_MNXM169 + 2 Nodule_MNXM1 + Nodule_MNXM37 → 2 Nodule_MNXM178 + 2 Nodule_MNXM89557  (compartment p)
   Genes: Nodule_GN7V-61857 or Nodule_GN7V-43205

1992. Nodule_R_GLUTAMATE-N-ACETYLTRANSFERASE-RXN_p
   Nodule_MNXM89557 + Nodule_N-ALPHA-ACETYLORNITHINE → Nodule_ACETYL-GLU + Nodule_MNXM89689  (compartment p)
   Genes: Nodule_GN7V-61709 or Nodule_GN7V-55969 or Nodule_GN7V-66797

1993. Nodule_R_ORNCARBAMTRANSFER-RXN_p
   Nodule_CARBAMOYL-P + Nodule_MNXM89689 ⇌ Nodule_L-CITRULLINE + Nodule_MNXM1 + Nodule_MNXM9  (compartment p)
   Genes: Nodule_GN7V-42679 or Nodule_GN7V-41225 or Nodule_GN7V-66191

1994. Nodule_R_ACETOOHBUTREDUCTOISOM-RXN_p
   Nodule_2-ACETO-2-HYDROXY-BUTYRATE + Nodule_MNXM1 + Nodule_NADPH → Nodule_1-KETO-2-METHYLVALERATE + Nodule_NADP  (compartment p)

1995. Nodule_R_DIHYDROXYMETVALDEHYDRAT-RXN_p
   Nodule_1-KETO-2-METHYLVALERATE → Nodule_2-KETO-3-METHYL-VALERATE + Nodule_MNXM2  (compartment p)

1996. Nodule_R_3.1.2.21-RXN_p
   Nodule_Dodecanoyl-ACPs + Nodule_MNXM2 → Nodule_ACP + Nodule_DODECANOATE + Nodule_MNXM1  (compartment p)

1997. Nodule_R_ACETOOHBUTSYN-RXN_p
   Nodule_2-OXOBUTANOATE + Nodule_MNXM1 + Nodule_MNXM23 → Nodule_2-ACETO-2-HYDROXY-BUTYRATE + Nodule_MNXM13  (compartment p)

1998. Nodule_R_RXN0-5224_p
   Nodule_MNXM1 + Nodule_MNXM60 ⇌ Nodule_MNXM13 + Nodule_MNXM2  (compartment p)

1999. Nodule_R_6PGLUCONOLACT-RXN_p
   Nodule_MNXM2 + Nodule_MNXM429 → Nodule_MNXM1 + Nodule_MNXM325  (compartment p)
   Genes: Nodule_GN7V-43815 or Nodule_GN7V-46258 or Nodule_GN7V-53560 or Nodule_GN7V-59532 or Nodule_GN7V-60776 or Nodule_GN7V-63712

2000. Nodule_R_ASPARTATE-SEMIALDEHYDE-DEHYDROGENASE-RXN_p
   Nodule_L-BETA-ASPARTYL-P + Nodule_MNXM1 + Nodule_NADPH → Nodule_L-ASPARTATE-SEMIALDEHYDE + Nodule_MNXM9 + Nodule_NADP  (compartment p)
   Genes: Nodule_GN7V-45187 or Nodule_GN7V-50871

2001. Nodule_R_DIHYDRODIPICSYN-RXN_p
   Nodule_L-ASPARTATE-SEMIALDEHYDE + Nodule_MNXM23 → Nodule_2-3-DIHYDRODIPICOLINATE + Nodule_MNXM1 + 2 Nodule_MNXM2  (compartment p)
   Genes: Nodule_GN7V-58264 or Nodule_GN7V-47804 or Nodule_GN7V-46484 or Nodule_GM-DAPA

2002. Nodule_R_DIHYDROPICRED-RXN-(NADP)_p
   Nodule_2-3-DIHYDRODIPICOLINATE + Nodule_MNXM1 + Nodule_NADPH → Nodule_DELTA1-PIPERIDEINE-2-6-DICARBOXYLATE + Nodule_NADP  (compartment p)
   Genes: Nodule_GN7V-41862 or Nodule_GN7V-56626

2003. Nodule_R_DIHYDROPICRED-RXN-NAD_p
   Nodule_DELTA1-PIPERIDEINE-2-6-DICARBOXYLATE + Nodule_NAD → Nodule_2-3-DIHYDRODIPICOLINATE + Nodule_MNXM1 + Nodule_NADH  (compartment p)
   Genes: Nodule_GN7V-41862 or Nodule_GN7V-56626

2004. Nodule_R_ATPPHOSPHORIBOSYLTRANS-RXN_p
   Nodule_ATP + Nodule_MNXM1 + Nodule_PRPP → Nodule_PHOSPHORIBOSYL-ATP + Nodule_PPI  (compartment p)
   Genes: Nodule_GN7V-41204 or Nodule_GN7V-47971 or Nodule_GN7V-56717

2005. Nodule_R_HISTPRATPHYD-RXN_p
   Nodule_MNXM2 + Nodule_PHOSPHORIBOSYL-ATP → 2 Nodule_MNXM1 + Nodule_PHOSPHORIBOSYL-AMP + Nodule_PPI  (compartment p)
   Genes: Nodule_GN7V-66652 or Nodule_GN7V-54618

2006. Nodule_R_CARBOXYCYCLOHEXADIENYL-DEHYDRATASE-RXN_p
   Nodule_CPD-659 + Nodule_MNXM1 → Nodule_MNXM13 + Nodule_MNXM2 + Nodule_MNXM97  (compartment p)
   Genes: Nodule_GN7V-58461 or Nodule_GN7V-49901 or Nodule_GN7V-55378 or Nodule_GN7V-54728 or Nodule_GN7V-52589 or Nodule_GN7V-55523 or Nodule_GN7V-55750 or Nodule_GN7V-60648 or Nodule_GN7V-65444 or Nodule_GN7V-43360 or Nodule_GN7V-45036

2007. Nodule_R_ACETYLORNDEACET-RXN_p
   Nodule_MNXM2 + Nodule_N-ALPHA-ACETYLORNITHINE → Nodule_ACET + Nodule_MNXM89689  (compartment p)
   Genes: Nodule_GN7V-44110 or Nodule_GN7V-49929

2008. Nodule_R_Alpha-Linolenoyl-ACP-hydrolase_p
   Nodule_Linolenoyl-ACPs + Nodule_MNXM2 → Nodule_ACP + Nodule_LINOLENIC_ACID + Nodule_MNXM1  (compartment p)

2009. Nodule_R_DIAMINOPIMDECARB-RXN_p
   Nodule_MESO-DIAMINOPIMELATE + Nodule_MNXM1 → Nodule_MNXM13 + Nodule_MNXM78  (compartment p)
   Genes: Nodule_GN7V-48527 or Nodule_GN7V-49007 or Nodule_GN7V-52951 or Nodule_GN7V-58859

2010. Nodule_R_DIHYDROOROT-RXN_p
   Nodule_CARBAMYUL-L-ASPARTATE + Nodule_MNXM1 → Nodule_DI-H-OROTATE + Nodule_MNXM2  (compartment p)
   Genes: Nodule_GN7V-40596 or Nodule_GN7V-55078 or Nodule_GN7V-59501

2011. Nodule_R_CARBPSYN-RXN_p
   2 Nodule_ATP + Nodule_MNXM2 + Nodule_MNXM37 + Nodule_MNXM60 → 2 Nodule_ADP + Nodule_CARBAMOYL-P + 2 Nodule_MNXM1 + Nodule_MNXM89557 + Nodule_MNXM9  (compartment p)
   Genes: Nodule_GN7V-62829 or Nodule_GN7V-62090 or Nodule_GN7V-64537 or Nodule_GN7V-65751 or Nodule_GN7V-65991 or Nodule_GN7V-43803 or Nodule_GN7V-46118 or Nodule_GN7V-48118 or Nodule_GN7V-49924

2012. Nodule_R_ASPCARBTRANS-RXN_p
   Nodule_CARBAMOYL-P + Nodule_MNXM42 → Nodule_CARBAMYUL-L-ASPARTATE + Nodule_MNXM1 + Nodule_MNXM9  (compartment p)
   Genes: Nodule_GN7V-41152 or Nodule_GN7V-41719 or Nodule_GN7V-48279 or Nodule_GN7V-49752 or Nodule_GN7V-57256

2013. Nodule_R_DXPREDISOM-RXN_p
   Nodule_DEOXYXYLULOSE-5P + Nodule_MNXM1 + Nodule_NADPH → Nodule_2-C-METHYL-D-ERYTHRITOL-4-PHOSPHATE + Nodule_NADP  (compartment p)
   Genes: Nodule_GN7V-44070 or Nodule_GN7V-52983 or Nodule_GN7V-42877 or Nodule_GN7V-56658 or Nodule_GN7V-62735

2014. Nodule_R_GLU6PDEHYDROG-RXN_p
   Nodule_GLC-6-P + Nodule_NADP → Nodule_MNXM1 + Nodule_MNXM429 + Nodule_NADPH  (compartment p)
   Genes: Nodule_GN7V-45131 or Nodule_GN7V-46335 or Nodule_GN7V-47220 or Nodule_GN7V-49684 or Nodule_GN7V-53637 or Nodule_GN7V-55001 or Nodule_GN7V-57152 or Nodule_GN7V-60757 or Nodule_GN7V-61008 or Nodule_GN7V-63790

2015. Nodule_R_DXS-RXN_p
   Nodule_GAP + Nodule_MNXM1 + Nodule_MNXM23 → Nodule_DEOXYXYLULOSE-5P + Nodule_MNXM13  (compartment p)
   Genes: Nodule_GN7V-41974 or Nodule_GN7V-44070 or Nodule_GN7V-48057 or Nodule_GN7V-48821 or Nodule_GN7V-49960 or Nodule_GN7V-52983 or Nodule_GN7V-53395 or Nodule_GN7V-55079 or Nodule_GN7V-55866 or Nodule_GN7V-57751 or Nodule_GN7V-60312 or Nodule_GN7V-62289 or Nodule_GN7V-63125

2016. Nodule_R_FERREDOXIN--NITRITE-REDUCTASE-RXN_p
   Nodule_MNXM107 + 6 Nodule_MNXM169 + 8 Nodule_MNXM1 → Nodule_MNXM15 + 6 Nodule_MNXM178 + 2 Nodule_MNXM2  (compartment p)
   Genes: Nodule_GN7V-51996 or Nodule_GN7V-53961

2017. Nodule_R_GLUTAMINESYN-RXN_p
   Nodule_ATP + Nodule_MNXM15 + Nodule_MNXM89557 → Nodule_ADP + Nodule_MNXM1 + Nodule_MNXM37 + Nodule_MNXM9  (compartment p)
   Genes: Nodule_GN7V-47920 or Nodule_GN7V-50185 or Nodule_GN7V-50283 or Nodule_GN7V-53236 or Nodule_GN7V-55666 or Nodule_GN7V-56667 or Nodule_GN7V-56833 or Nodule_GN7V-56947 or Nodule_GN7V-57534 or Nodule_GN7V-60144 or Nodule_GN7V-61211 or Nodule_GN7V-61885 or Nodule_GN7V-63540 or Nodule_GN7V-63589

2018. Nodule_R_Ferredoxin_Plastoquinone_Reductase_p
   2 Nodule_MNXM169 + 2 Nodule_MNXM1 + Nodule_PLASTOQUINONE → 2 Nodule_MNXM178 + Nodule_PLASTOQUINOL-1  (compartment p)

2019. Nodule_R_Mehler_Reaction_p
   Nodule_MNXM4 + 2 Nodule_PLASTOQUINOL-1 → 2 Nodule_MNXM2 + 2 Nodule_PLASTOQUINONE  (compartment p)

2020. Nodule_R_CYSTATHIONINE-BETA-LYASE-RXN_p
   Nodule_L-CYSTATHIONINE + Nodule_MNXM2 → Nodule_HOMO-CYS + Nodule_MNXM15 + Nodule_MNXM23  (compartment p)
   Genes: Nodule_GN7V-49351 or Nodule_GN7V-43158 or Nodule_GN7V-41494

2021. Nodule_R_CYSTATHIONINE-BETA-SYNTHASE-RXN_p
   Nodule_HOMO-CYS + Nodule_MNXM53 → Nodule_L-CYSTATHIONINE + Nodule_MNXM2  (compartment p)
   Genes: Nodule_GN7V-54291

2022. Nodule_R_DAHPSYN-RXN_p
   Nodule_ERYTHROSE-4P + Nodule_MNXM2 + Nodule_MNXM73 → Nodule_3-DEOXY-D-ARABINO-HEPTULOSONATE-7-P + Nodule_MNXM9  (compartment p)
   Genes: Nodule_GN7V-41038 or Nodule_GN7V-48419 or Nodule_GN7V-60346 or Nodule_GN7V-63304

2023. Nodule_R_3-DEHYDROQUINATE-SYNTHASE-RXN_p
   Nodule_3-DEOXY-D-ARABINO-HEPTULOSONATE-7-P → Nodule_DEHYDROQUINATE + Nodule_MNXM9  (compartment p)
   Genes: Nodule_GN7V-40488 or Nodule_GN7V-40498

2024. Nodule_R_3-DEHYDROQUINATE-DEHYDRATASE-RXN_p
   Nodule_DEHYDROQUINATE → Nodule_3-DEHYDRO-SHIKIMATE + Nodule_MNXM2  (compartment p)
   Genes: Nodule_GN7V-52609 or Nodule_GN7V-58930 or Nodule_GN7V-59393 or Nodule_GN7V-63374 or Nodule_GN7V-64219

2025. Nodule_R_SHIKIMATE-5-DEHYDROGENASE-RXN_p
   Nodule_3-DEHYDRO-SHIKIMATE + Nodule_MNXM1 + Nodule_NADPH → Nodule_MNXM602 + Nodule_NADP  (compartment p)
   Genes: Nodule_GN7V-58930 or Nodule_GN7V-59393 or Nodule_GN7V-52609 or Nodule_GN7V-63374 or Nodule_GN7V-64219

2026. Nodule_R_SHIKIMATE-KINASE-RXN_p
   Nodule_ATP + Nodule_MNXM602 → Nodule_ADP + Nodule_MNXM1 + Nodule_SHIKIMATE-5P  (compartment p)
   Genes: Nodule_GN7V-65606 or Nodule_GN7V-45203 or Nodule_GN7V-45384 or Nodule_GN7V-49437 or Nodule_GN7V-60907 or Nodule_GN7V-64216

2027. Nodule_R_GLUC1PADENYLTRANS-RXN_p
   Nodule_ATP + Nodule_GLC-1-P + Nodule_MNXM1 → Nodule_ADP-D-GLUCOSE + Nodule_PPI  (compartment p)
   Genes: Nodule_GN7V-65305 or Nodule_GN7V-40667 or Nodule_GN7V-44434 or Nodule_GN7V-45833 or Nodule_GN7V-46785 or Nodule_GN7V-48401 or Nodule_GN7V-49825 or Nodule_GN7V-51522 or Nodule_GN7V-53013 or Nodule_GN7V-55310 or Nodule_GN7V-57438 or Nodule_GN7V-60045 or Nodule_GN7V-60668 or Nodule_GN7V-61327 or Nodule_GN7V-63145

2028. Nodule_R_GLYCOGENSYN-RXN_p
   Nodule_ADP-D-GLUCOSE → Nodule_ADP + Nodule_MNXM1 + Nodule_STARCH  (compartment p)
   Genes: Nodule_GN7V-66697 or Nodule_GN7V-66740 or Nodule_GN7V-41174 or Nodule_GN7V-45067 or Nodule_GN7V-46897 or Nodule_GN7V-47214 or Nodule_GN7V-50316 or Nodule_GN7V-50317 or Nodule_GN7V-53559 or Nodule_GN7V-54013 or Nodule_GN7V-54320 or Nodule_GN7V-57498 or Nodule_GN7V-59455 or Nodule_GN7V-60828 or Nodule_GN7V-64114

2029. Nodule_R_GLUTAMATE-SYNTHASE-NADH-RXN_p
   Nodule_2-KETOGLUTARATE + Nodule_MNXM1 + Nodule_MNXM37 + Nodule_NADH → 2 Nodule_MNXM89557 + Nodule_NAD  (compartment p)
   Genes: Nodule_GN7V-65341 or Nodule_GN7V-66680 or Nodule_GN7V-42819 or Nodule_GN7V-44822 or Nodule_GN7V-47186 or Nodule_GN7V-47993

2030. Nodule_R_GLUTCYSLIG-RXN_p
   Nodule_ATP + Nodule_MNXM55 + Nodule_MNXM89557 → Nodule_ADP + Nodule_L-GAMMA-GLUTAMYLCYSTEINE + Nodule_MNXM1 + Nodule_MNXM9  (compartment p)
   Genes: Nodule_GN7V-42793 or Nodule_GN7V-51445 or Nodule_GN7V-54360 or Nodule_GN7V-59722

2031. Nodule_R_GLUTATHIONE-SYN-RXN_p
   Nodule_ATP + Nodule_L-GAMMA-GLUTAMYLCYSTEINE + Nodule_MNXM29 → Nodule_ADP + Nodule_MNXM1 + Nodule_MNXM57 + Nodule_MNXM9  (compartment p)
   Genes: Nodule_GN7V-61335 or Nodule_GN7V-57965 or Nodule_GN7V-41154 or Nodule_GN7V-59554

2032. Nodule_R_GLUTATHIONE-REDUCT-NADPH-RXN_p
   Nodule_MNXM1 + Nodule_NADPH + Nodule_OXIDIZED-GLUTATHIONE → 2 Nodule_MNXM57 + Nodule_NADP  (compartment p)
   Genes: Nodule_GN7V-65802 or Nodule_GN7V-67290 or Nodule_GN7V-43768 or Nodule_GN7V-49552 or Nodule_GN7V-51135 or Nodule_GN7V-58185 or Nodule_GN7V-60196

2033. Nodule_R_1.8.4.9-RXN_p
   Nodule_APS + 2 Nodule_MNXM57 → Nodule_AMP + 2 Nodule_MNXM1 + Nodule_OXIDIZED-GLUTATHIONE + Nodule_SO3  (compartment p)

2034. Nodule_R_GLUTSEMIALDEHYDROG-RXN_p
   Nodule_L-GLUTAMATE-5-P + Nodule_MNXM1 + Nodule_NADPH → Nodule_L-GLUTAMATE_GAMMA-SEMIALDEHYDE + Nodule_MNXM9 + Nodule_NADP  (compartment p)
   Genes: Nodule_GN7V-66983 or Nodule_GN7V-42322 or Nodule_GN7V-45454 or Nodule_GN7V-46647 or Nodule_GN7V-50181 or Nodule_GN7V-52296 or Nodule_GN7V-52369 or Nodule_GN7V-60922

2035. Nodule_R_SPONTPRO-RXN_p
   Nodule_L-DELTA1-PYRROLINE_5-CARBOXYLATE + Nodule_MNXM1 + Nodule_MNXM2 ⇌ Nodule_L-GLUTAMATE_GAMMA-SEMIALDEHYDE  (compartment p)

2036. Nodule_R_PYRUVATEORTHOPHOSPHATE-DIKINASE-RXN_p
   Nodule_ATP + Nodule_MNXM23 + Nodule_MNXM9 → Nodule_AMP + Nodule_MNXM1 + Nodule_MNXM73 + Nodule_PPI  (compartment p)
   Genes: Nodule_GN7V-40995 or Nodule_GN7V-48382 or Nodule_GN7V-49935

2037. Nodule_R_GLYOXYLATE-REDUCTASE-NADP+-RXN_p
   Nodule_GLYOX + Nodule_MNXM1 + Nodule_NADPH → Nodule_GLYCOLLATE + Nodule_NADP  (compartment p)
   Genes: Nodule_GN7V-64068 or Nodule_GN7V-56462 or Nodule_GN7V-64381 or Nodule_GN7V-60593 or Nodule_GN7V-42099 or Nodule_GN7V-41339 or Nodule_GN7V-60785 or Nodule_GN7V-45870

2038. Nodule_R_MALIC-NADP-RXN_p
   Nodule_MNXM98 + Nodule_NADP → Nodule_MNXM13 + Nodule_MNXM23 + Nodule_NADPH  (compartment p)
   Genes: Nodule_GN7V-66052 or Nodule_GN7V-42245 or Nodule_GN7V-44256 or Nodule_GN7V-51054 or Nodule_GN7V-52713 or Nodule_GN7V-53121 or Nodule_GN7V-54579 or Nodule_GN7V-54855 or Nodule_GN7V-56733 or Nodule_GN7V-57208 or Nodule_GN7V-57420 or Nodule_GN7V-58296 or Nodule_GN7V-62030 or Nodule_GN7V-63610

2039. Nodule_R_GLUTRNAREDUCT-RXN_p
   Nodule_Charged-GLT-tRNAs + Nodule_NADPH → Nodule_GLT-tRNAs + Nodule_GLUTAMATE-1-SEMIALDEHYDE + Nodule_NADP  (compartment p)
   Genes: Nodule_GN7V-40534 or Nodule_GN7V-45079 or Nodule_GN7V-55107 or Nodule_GN7V-58039 or Nodule_GN7V-59690 or Nodule_GN7V-60520

2040. Nodule_R_GSAAMINOTRANS-RXN_p
   Nodule_GLUTAMATE-1-SEMIALDEHYDE → Nodule_5-AMINO-LEVULINATE  (compartment p)
   Genes: Nodule_GN7V-44257 or Nodule_GN7V-46893 or Nodule_GN7V-51824

2041. Nodule_R_PORPHOBILSYNTH-RXN_p
   2 Nodule_5-AMINO-LEVULINATE → Nodule_MNXM1 + 2 Nodule_MNXM2 + Nodule_PORPHOBILINOGEN  (compartment p)
   Genes: Nodule_GN7V-53430 or Nodule_GN7V-59580

2042. Nodule_R_HOMOSERDEHYDROG-RXN-(NADP)_p
   Nodule_L-ASPARTATE-SEMIALDEHYDE + Nodule_MNXM1 + Nodule_NADPH → Nodule_HOMO-SER + Nodule_NADP  (compartment p)
   Genes: Nodule_GN7V-44119 or Nodule_GN7V-48979 or Nodule_GN7V-44712 or Nodule_GN7V-49052 or Nodule_GN7V-64126

2043. Nodule_R_HOMOSERKIN-RXN_p
   Nodule_ATP + Nodule_HOMO-SER → Nodule_ADP + Nodule_MNXM1 + Nodule_O-PHOSPHO-L-HOMOSERINE  (compartment p)
   Genes: Nodule_GN7V-66533 or Nodule_GN7V-62296

2044. Nodule_R_HOMOSERDEHYDROG-RXN-NAD_p
   Nodule_L-ASPARTATE-SEMIALDEHYDE + Nodule_MNXM1 + Nodule_NADH → Nodule_HOMO-SER + Nodule_NAD  (compartment p)
   Genes: Nodule_GN7V-44119 or Nodule_GN7V-48979 or Nodule_GN7V-44712 or Nodule_GN7V-49052 or Nodule_GN7V-64126

2045. Nodule_R_1.2.1.2-RXN_p
   Nodule_FORMATE + Nodule_NAD → Nodule_MNXM13 + Nodule_NADH  (compartment p)
   Genes: Nodule_GN7V-41395 or Nodule_GN7V-41522 or Nodule_GN7V-58060

2046. Nodule_R_ISPH2-RXN-NAD_p
   Nodule_HYDROXY-METHYL-BUTENYL-DIP + Nodule_MNXM1 + Nodule_NADH → Nodule_DELTA3-ISOPENTENYL-PP + Nodule_MNXM2 + Nodule_NAD  (compartment p)
   Genes: Nodule_GN7V-51486 or Nodule_GN7V-58447

2047. Nodule_R_FPPSYN-RXN_p
   Nodule_DELTA3-ISOPENTENYL-PP + Nodule_GERANYL-PP → Nodule_FARNESYL-PP + Nodule_PPI  (compartment p)
   Genes: Nodule_GN7V-42704 or Nodule_GN7V-50648 or Nodule_GN7V-56020 or Nodule_GN7V-60540 or Nodule_GN7V-60750

2048. Nodule_R_OROPRIBTRANS-RXN_p
   Nodule_OROTIDINE-5-PHOSPHATE + Nodule_PPI ⇌ Nodule_OROTATE + Nodule_PRPP  (compartment p)
   Genes: Nodule_GN7V-65730 or Nodule_GN7V-47880 or Nodule_GN7V-50831 or Nodule_GN7V-51377 or Nodule_GN7V-57705 or Nodule_GN7V-59686

2049. Nodule_R_PRPPAMIDOTRANS-RXN_p
   Nodule_5-P-BETA-D-RIBOSYL-AMINE + Nodule_MNXM89557 + Nodule_PPI ⇌ Nodule_MNXM2 + Nodule_MNXM37 + Nodule_PRPP  (compartment p)
   Genes: Nodule_GN7V-43293 or Nodule_GN7V-44216 or Nodule_GN7V-44908 or Nodule_GN7V-46779 or Nodule_GN7V-62280

2050. Nodule_R_F16BDEPHOS-RXN_p
   Nodule_FRUCTOSE-16-DIPHOSPHATE + Nodule_MNXM2 → Nodule_FRUCTOSE-6P + Nodule_MNXM9  (compartment p)
   Genes: Nodule_GN7V-43841 or Nodule_GN7V-49780 or Nodule_GN7V-49814 or Nodule_GN7V-52888 or Nodule_GN7V-54730 or Nodule_GN7V-62771 or Nodule_GN7V-62893 or Nodule_GN7V-63361 or Nodule_GN7V-63932

2051. Nodule_R_2TRANSKETO-RXN_p
   Nodule_ERYTHROSE-4P + Nodule_XYLULOSE-5-PHOSPHATE ⇌ Nodule_FRUCTOSE-6P + Nodule_GAP  (compartment p)

2052. Nodule_R_PGLUCISOM-RXN_p
   Nodule_GLC-6-P ⇌ Nodule_FRUCTOSE-6P  (compartment p)
   Genes: Nodule_GN7V-56508 or Nodule_GN7V-49500 or Nodule_GN7V-43227 or Nodule_GN7V-59974 or Nodule_GN7V-47550

2053. Nodule_R_TRANSALDOL-RXN_p
   Nodule_D-SEDOHEPTULOSE-7-P + Nodule_GAP ⇌ Nodule_ERYTHROSE-4P + Nodule_FRUCTOSE-6P  (compartment p)
   Genes: Nodule_GN7V-52131 or Nodule_GN7V-41794 or Nodule_GN7V-66137 or Nodule_GN7V-43275 or Nodule_GN7V-44281 or Nodule_GN7V-47685 or Nodule_GN7V-48576 or Nodule_GN7V-49673 or Nodule_GN7V-53793 or Nodule_GN7V-58562 or Nodule_GN7V-59280 or Nodule_GN7V-60743 or Nodule_GN7V-63550 or Nodule_GN7V-64056

2054. Nodule_R_SEDOBISALDOL-RXN_p
   Nodule_DIHYDROXY-ACETONE-PHOSPHATE + Nodule_ERYTHROSE-4P → Nodule_D-SEDOHEPTULOSE-1-7-P2  (compartment p)

2055. Nodule_R_SEDOHEPTULOSE-BISPHOSPHATASE-RXN_p
   Nodule_D-SEDOHEPTULOSE-1-7-P2 + Nodule_MNXM2 → Nodule_D-SEDOHEPTULOSE-7-P + Nodule_MNXM9  (compartment p)
   Genes: Nodule_GN7V-66369 or Nodule_GN7V-47853 or Nodule_GN7V-51593

2056. Nodule_R_RXN0-5184_p
   Nodule_MNXM9 + Nodule_STARCH → Nodule_GLC-1-P  (compartment p)
   Genes: Nodule_GN7V-52278 or Nodule_GN7V-50954 or Nodule_GN7V-57073 or Nodule_GN7V-56228 or Nodule_GN7V-49207 or Nodule_GN7V-44930 or Nodule_GN7V-46071

2057. Nodule_R_PHOSPHOGLUCMUT-RXN_p
   Nodule_GLC-1-P ⇌ Nodule_GLC-6-P  (compartment p)
   Genes: Nodule_GN7V-50206 or Nodule_GN7V-55679

2058. Nodule_R_F16ALDOLASE-RXN_p
   Nodule_FRUCTOSE-16-DIPHOSPHATE ⇌ Nodule_DIHYDROXY-ACETONE-PHOSPHATE + Nodule_GAP  (compartment p)
   Genes: Nodule_GN7V-64230 or Nodule_GN7V-58287 or Nodule_GN7V-51992 or Nodule_GN7V-61737 or Nodule_GN7V-51502 or Nodule_GN7V-56214 or Nodule_GN7V-58257 or Nodule_GN7V-50120 or Nodule_GN7V-55582 or Nodule_GN7V-48939 or Nodule_GN7V-48629 or Nodule_GN7V-52776 or Nodule_GN7V-44396 or Nodule_GN7V-52823 or Nodule_GN7V-40724

2059. Nodule_R_TRIOSEPISOMERIZATION-RXN_p
   Nodule_GAP ⇌ Nodule_DIHYDROXY-ACETONE-PHOSPHATE  (compartment p)
   Genes: Nodule_GN7V-41195 or Nodule_GN7V-43566 or Nodule_GN7V-43698 or Nodule_GN7V-44268 or Nodule_GN7V-44948 or Nodule_GN7V-49009

2060. Nodule_R_FGAMSYN-RXN_p
   Nodule_5-P-RIBOSYL-N-FORMYLGLYCINEAMIDE + Nodule_ATP + Nodule_MNXM2 + Nodule_MNXM37 → Nodule_5-PHOSPHORIBOSYL-N-FORMYLGLYCINEAMIDINE + Nodule_ADP + Nodule_MNXM1 + Nodule_MNXM89557 + Nodule_MNXM9  (compartment p)
   Genes: Nodule_GN7V-41482 or Nodule_GN7V-62478

2061. Nodule_R_AIRS-RXN_p
   Nodule_5-PHOSPHORIBOSYL-N-FORMYLGLYCINEAMIDINE + Nodule_ATP → Nodule_5-PHOSPHORIBOSYL-5-AMINOIMIDAZOLE + Nodule_ADP + Nodule_MNXM1 + Nodule_MNXM9  (compartment p)
   Genes: Nodule_GN7V-55901 or Nodule_GN7V-58031

2062. Nodule_R_IGPSYN-RXN_p
   Nodule_CARBOXYPHENYLAMINO-DEOXYRIBULOSE-P + Nodule_MNXM1 → Nodule_INDOLE-3-GLYCEROL-P + Nodule_MNXM13 + Nodule_MNXM2  (compartment p)
   Genes: Nodule_GN7V-47453 or Nodule_GN7V-63150

2063. Nodule_R_RXN0-2381_p
   Nodule_INDOLE-3-GLYCEROL-P → Nodule_GAP + Nodule_INDOLE  (compartment p)
   Genes: Nodule_GN7V-56753 or Nodule_GN7V-56577 or Nodule_GN7V-63395 or Nodule_GN7V-49636 or Nodule_GN7V-59000 or Nodule_GN7V-50066 or Nodule_GN7V-43081 or Nodule_GN7V-53307

2064. Nodule_R_RXN0-2382_p
   Nodule_INDOLE + Nodule_MNXM53 → Nodule_MNXM2 + Nodule_MNXM94  (compartment p)
   Genes: Nodule_GN7V-56753 or Nodule_GN7V-56577 or Nodule_GN7V-63395 or Nodule_GN7V-49636 or Nodule_GN7V-59000 or Nodule_GN7V-53307 or Nodule_GN7V-43081 or Nodule_GN7V-50066

2065. Nodule_R_GLYOHMETRANS-RXN_p
   Nodule_MNXM53 + Nodule_THF ⇌ Nodule_METHYLENE-THF + Nodule_MNXM29 + Nodule_MNXM2  (compartment p)
   Genes: Nodule_GN7V-64595 or Nodule_GN7V-65272 or Nodule_GN7V-66551 or Nodule_GN7V-41277 or Nodule_GN7V-43993 or Nodule_GN7V-46375 or Nodule_GN7V-47833 or Nodule_GN7V-48482 or Nodule_GN7V-51431 or Nodule_GN7V-52617 or Nodule_GN7V-52972 or Nodule_GN7V-54123 or Nodule_GN7V-56574 or Nodule_GN7V-59189 or Nodule_GN7V-60271 or Nodule_GN7V-61285 or Nodule_GN7V-63027 or Nodule_GN7V-63134 or Nodule_GN7V-63905

2066. Nodule_R_GLYRIBONUCSYN-RXN_p
   Nodule_5-P-BETA-D-RIBOSYL-AMINE + Nodule_ATP + Nodule_MNXM29 → Nodule_5-PHOSPHO-RIBOSYL-GLYCINEAMIDE + Nodule_ADP + Nodule_MNXM1 + Nodule_MNXM9  (compartment p)
   Genes: Nodule_GN7V-62561

2067. Nodule_R_GART-RXN_p
   Nodule_10-FORMYL-THF + Nodule_5-PHOSPHO-RIBOSYL-GLYCINEAMIDE → Nodule_5-P-RIBOSYL-N-FORMYLGLYCINEAMIDE + Nodule_MNXM1 + Nodule_THF  (compartment p)
   Genes: Nodule_GN7V-41026 or Nodule_GN7V-60562

2068. Nodule_R_L-ASCORBATE-PEROXIDASE-RXN_p
   Nodule_ASCORBATE + Nodule_MNXM1 + Nodule_MNXM22 → Nodule_L-DEHYDRO-ASCORBATE + 2 Nodule_MNXM2  (compartment p)
   Genes: Nodule_GN7V-59729 or Nodule_GN7V-41364

2069. Nodule_R_1.8.5.1-RXN_p
   Nodule_L-DEHYDRO-ASCORBATE + 2 Nodule_MNXM57 → Nodule_ASCORBATE + Nodule_MNXM1 + Nodule_OXIDIZED-GLUTATHIONE  (compartment p)
   Genes: Nodule_GN7V-48942 or Nodule_GN7V-52337 or Nodule_GN7V-63623 or Nodule_GN7V-64803 or Nodule_GN7V-65178 or Nodule_GN7V-65483 or Nodule_GN7V-65850 or Nodule_GN7V-65899 or Nodule_GN7V-66048 or Nodule_GN7V-66098 or Nodule_GN7V-66117 or Nodule_GN7V-66372 or Nodule_GN7V-66404 or Nodule_GN7V-66953 or Nodule_GN7V-67173 or Nodule_GN7V-63573

2070. Nodule_R_RXN-3521_p
   2 Nodule_ASCORBATE + 2 Nodule_MNXM1 + Nodule_MNXM22 → 2 Nodule_CPD-318 + 2 Nodule_MNXM2  (compartment p)
   Genes: Nodule_GN7V-64993 or Nodule_GN7V-66229 or Nodule_GN7V-66646 or Nodule_GN7V-66899 or Nodule_GN7V-67004 or Nodule_GN7V-41364 or Nodule_GN7V-41889 or Nodule_GN7V-44035 or Nodule_GN7V-46867 or Nodule_GN7V-51371 or Nodule_GN7V-51428 or Nodule_GN7V-51969 or Nodule_GN7V-53242 or Nodule_GN7V-56637 or Nodule_GN7V-57833 or Nodule_GN7V-59729 or Nodule_GN7V-61834 or Nodule_GN7V-63811

2071. Nodule_R_RXN-3522_p
   2 Nodule_CPD-318 + Nodule_NADPH → 2 Nodule_ASCORBATE + Nodule_MNXM1 + Nodule_NADP  (compartment p)
   Genes: Nodule_GN7V-44811 or Nodule_GN7V-50498

2072. Nodule_R_RXN-7984_p
   Nodule_ASCORBATE + Nodule_CPD1F-133 + Nodule_MNXM1 → Nodule_CPD1F-131 + Nodule_L-DEHYDRO-ASCORBATE + Nodule_MNXM2  (compartment p)
   Genes: Nodule_GN7V-65985 or Nodule_GN7V-66458 or Nodule_GN7V-49579 or Nodule_GN7V-62943

2073. Nodule_R_RXN-7979_p
   Nodule_CPD1F-131 + Nodule_MNXM1 + Nodule_MNXM4 + Nodule_NADPH → Nodule_CPD1F-133 + Nodule_MNXM2 + Nodule_NADP  (compartment p)
   Genes: Nodule_GN7V-65084 or Nodule_GN7V-65254 or Nodule_GN7V-40637 or Nodule_GN7V-42136 or Nodule_GN7V-52084 or Nodule_GN7V-52462 or Nodule_GN7V-52835 or Nodule_GN7V-55112 or Nodule_GN7V-55376 or Nodule_GN7V-55781 or Nodule_GN7V-59812 or Nodule_GN7V-62904 or Nodule_GN7V-64166

2074. Nodule_R_GPH-RXN_p
   Nodule_CPD-67 + Nodule_MNXM2 → Nodule_GLYCOLLATE + Nodule_MNXM9  (compartment p)
   Genes: Nodule_GN7V-45010 or Nodule_GN7V-49911 or Nodule_GN7V-56969 or Nodule_GN7V-61787

2075. Nodule_R_HISTALDEHYD-RXN_p
   Nodule_HISTIDINAL + Nodule_MNXM2 + Nodule_NAD → Nodule_MNXM134 + 2 Nodule_MNXM1 + Nodule_NADH  (compartment p)
   Genes: Nodule_GN7V-64973 or Nodule_GN7V-42392 or Nodule_GN7V-55818 or Nodule_GN7V-61942

2076. Nodule_R_Linolenoyl-ACP-desaturase_p
   Nodule_Linoleoyl-ACPs + 2 Nodule_MNXM169 + 2 Nodule_MNXM1 + Nodule_MNXM4 → Nodule_Linolenoyl-ACPs + 2 Nodule_MNXM178 + 2 Nodule_MNXM2  (compartment p)

2077. Nodule_R_HISTCYCLOHYD-RXN_p
   Nodule_MNXM2 + Nodule_PHOSPHORIBOSYL-AMP → Nodule_PHOSPHORIBOSYL-FORMIMINO-AICAR-P  (compartment p)
   Genes: Nodule_GN7V-66652 or Nodule_GN7V-54618

2078. Nodule_R_PRIBFAICARPISOM-RXN_p
   Nodule_PHOSPHORIBOSYL-FORMIMINO-AICAR-P ⇌ Nodule_PHOSPHORIBULOSYL-FORMIMINO-AICAR-P  (compartment p)
   Genes: Nodule_GN7V-46554 or Nodule_GN7V-53813 or Nodule_GN7V-63338

2079. Nodule_R_GLUTAMIDOTRANS-RXN_p
   Nodule_MNXM37 + Nodule_PHOSPHORIBULOSYL-FORMIMINO-AICAR-P → Nodule_AICAR + Nodule_D-ERYTHRO-IMIDAZOLE-GLYCEROL-P + Nodule_MNXM1 + Nodule_MNXM89557  (compartment p)
   Genes: Nodule_GN7V-66383 or Nodule_GN7V-51782 or Nodule_GN7V-53206 or Nodule_GN7V-55705 or Nodule_GN7V-56518 or Nodule_GN7V-58892

2080. Nodule_R_AICARTRANSFORM-RXN_p
   Nodule_10-FORMYL-THF + Nodule_AICAR → Nodule_PHOSPHORIBOSYL-FORMAMIDO-CARBOXAMIDE + Nodule_THF  (compartment p)
   Genes: Nodule_GN7V-60094 or Nodule_GN7V-62502

2081. Nodule_R_IMPCYCLOHYDROLASE-RXN_p
   Nodule_PHOSPHORIBOSYL-FORMAMIDO-CARBOXAMIDE → Nodule_IMP + Nodule_MNXM2  (compartment p)
   Genes: Nodule_GN7V-60094 or Nodule_GN7V-62502

2082. Nodule_R_ADENYLOSUCCINATE-SYNTHASE-RXN_p
   Nodule_GTP + Nodule_IMP + Nodule_MNXM42 → Nodule_ADENYLOSUCC + Nodule_GDP + 2 Nodule_MNXM1 + Nodule_MNXM9  (compartment p)
   Genes: Nodule_GN7V-53115 or Nodule_GN7V-56821 or Nodule_GN7V-63355

2083. Nodule_R_AMPSYN-RXN_p
   Nodule_ADENYLOSUCC → Nodule_AMP + Nodule_MNXM93  (compartment p)
   Genes: Nodule_GN7V-46458 or Nodule_GN7V-54955 or Nodule_GN7V-64295

2084. Nodule_R_Linoleoyl-ACP-desaturase_p
   2 Nodule_MNXM169 + 2 Nodule_MNXM1 + Nodule_MNXM4 + Nodule_Oleoyl-ACPs → Nodule_Linoleoyl-ACPs + 2 Nodule_MNXM178 + 2 Nodule_MNXM2  (compartment p)

2085. Nodule_R_Linoleoyl-ACP-hydrolase_p
   Nodule_Linoleoyl-ACPs + Nodule_MNXM2 → Nodule_ACP + Nodule_LINOLEIC_ACID + Nodule_MNXM1  (compartment p)

2086. Nodule_R_MALATE-DEH-RXN_p
   Nodule_MNXM98 + Nodule_NAD ⇌ Nodule_MNXM1 + Nodule_NADH + Nodule_OXALACETIC_ACID  (compartment p)
   Genes: Nodule_GN7V-64411 or Nodule_GN7V-63744 or Nodule_GN7V-62670 or Nodule_GN7V-61234 or Nodule_GN7V-60222 or Nodule_GN7V-58493 or Nodule_GN7V-55246 or Nodule_GN7V-52413 or Nodule_GN7V-51674 or Nodule_GN7V-43584 or Nodule_GN7V-43515 or Nodule_GN7V-41749 or Nodule_GN7V-41749 or Nodule_GN7V-43515 or Nodule_GN7V-43584 or Nodule_GN7V-51674 or Nodule_GN7V-52413 or Nodule_GN7V-55246 or Nodule_GN7V-58493 or Nodule_GN7V-60222 or Nodule_GN7V-61234 or Nodule_GN7V-62670 or Nodule_GN7V-63744 or Nodule_GN7V-64411

2087. Nodule_R_MALATE-DEHYDROGENASE-NADP+-RXN_p
   Nodule_MNXM1 + Nodule_NADPH + Nodule_OXALACETIC_ACID → Nodule_MNXM98 + Nodule_NADP  (compartment p)
   Genes: Nodule_GN7V-50194 or Nodule_GN7V-55474

2088. Nodule_R_RXN-5682_p
   Nodule_CPD-659 + Nodule_NADP → Nodule_MNXM13 + Nodule_MNXM76 + Nodule_NADPH  (compartment p)
   Genes: Nodule_GN7V-41946 or Nodule_GN7V-42156 or Nodule_GN7V-45388 or Nodule_GN7V-45390 or Nodule_GN7V-46738 or Nodule_GN7V-54515 or Nodule_GN7V-55832 or Nodule_GN7V-56715

2089. Nodule_R_TYRAMINOTRANS-RXN_p
   Nodule_2-KETOGLUTARATE + Nodule_MNXM76 ⇌ Nodule_MNXM89557 + Nodule_P-HYDROXY-PHENYLPYRUVATE  (compartment p)
   Genes: Nodule_GN7V-42854 or Nodule_GN7V-64082 or Nodule_GN7V-42853 or Nodule_GN7V-50050

2090. Nodule_R_GLUTKIN-RXN_p
   Nodule_ATP + Nodule_MNXM89557 → Nodule_ADP + Nodule_L-GLUTAMATE-5-P  (compartment p)
   Genes: Nodule_GN7V-66983 or Nodule_GN7V-42322 or Nodule_GN7V-45454 or Nodule_GN7V-46647 or Nodule_GN7V-50181 or Nodule_GN7V-52296 or Nodule_GN7V-52369 or Nodule_GN7V-60922

2091. Nodule_R_HISTAMINOTRANS-RXN_p
   Nodule_IMIDAZOLE-ACETOL-P + Nodule_MNXM89557 → Nodule_2-KETOGLUTARATE + Nodule_L-HISTIDINOL-P  (compartment p)
   Genes: Nodule_GN7V-50429

2092. Nodule_R_PREPHENATE-TRANSAMINE-RXN_p
   Nodule_2-KETOGLUTARATE + Nodule_CPD-659 ⇌ Nodule_MNXM89557 + Nodule_PREPHENATE  (compartment p)
   Genes: Nodule_GN7V-55492 or Nodule_GN7V-63780 or Nodule_GN7V-48344 or Nodule_GN7V-50509 or Nodule_GN7V-62172 or Nodule_GN7V-48800

2093. Nodule_R_N-ACETYLTRANSFER-RXN_p
   Nodule_ACETYL-COA + Nodule_MNXM89557 → Nodule_ACETYL-GLU + Nodule_CO-A + Nodule_MNXM1  (compartment p)
   Genes: Nodule_GN7V-51446 or Nodule_GN7V-61709 or Nodule_GN7V-55757 or Nodule_GN7V-60143 or Nodule_GN7V-53967 or Nodule_GN7V-41618 or Nodule_GN7V-55969 or Nodule_GN7V-66797

2094. Nodule_R_NADPH_Dehydrogenase_p
   2 Nodule_MNXM169 + 6 Nodule_MNXM1 + Nodule_PLASTOQUINONE → 2 Nodule_MNXM178 + Nodule_PLASTOQUINOL-1 + 4 Nodule_Pumped-PROTON  (compartment p)

2095. Nodule_R_Plastoquinol_Oxidase_p
   Nodule_MNXM4 + 2 Nodule_PLASTOQUINOL-1 → 2 Nodule_MNXM2 + 2 Nodule_PLASTOQUINONE  (compartment p)

2096. Nodule_R_HISTIDPHOS-RXN_p
   Nodule_L-HISTIDINOL-P + Nodule_MNXM2 → Nodule_HISTIDINOL + Nodule_MNXM9  (compartment p)
   Genes: Nodule_GN7V-62723 or Nodule_GN7V-41122

2097. Nodule_R_HISTOLDEHYD-RXN_p
   Nodule_HISTIDINOL + Nodule_NAD → Nodule_HISTIDINAL + Nodule_MNXM1 + Nodule_NADH  (compartment p)
   Genes: Nodule_GN7V-64973 or Nodule_GN7V-42392 or Nodule_GN7V-55818 or Nodule_GN7V-61942

2098. Nodule_R_OROTPDECARB-RXN_p
   Nodule_MNXM1 + Nodule_OROTIDINE-5-PHOSPHATE → Nodule_MNXM13 + Nodule_UMP  (compartment p)
   Genes: Nodule_GN7V-65730 or Nodule_GN7V-47880 or Nodule_GN7V-50831 or Nodule_GN7V-51377 or Nodule_GN7V-57705 or Nodule_GN7V-59686

2099. Nodule_R_UMPKI-RXN_p
   Nodule_ATP + Nodule_UMP → Nodule_ADP + Nodule_UDP  (compartment p)
   Genes: Nodule_GN7V-54701 or Nodule_GN7V-57850

2100. Nodule_R_UDPKIN-RXN_p
   Nodule_ATP + Nodule_UDP → Nodule_ADP + Nodule_UTP  (compartment p)
   Genes: Nodule_GN7V-52215 or Nodule_GN7V-45814 or Nodule_GN7V-63860 or Nodule_GN7V-56959

2101. Nodule_R_OXALODECARB-RXN_p
   Nodule_MNXM1 + Nodule_OXALACETIC_ACID → Nodule_MNXM13 + Nodule_MNXM23  (compartment p)
   Genes: Nodule_GN7V-65016 or Nodule_GN7V-65268 or Nodule_GN7V-65336 or Nodule_GN7V-65728

2102. Nodule_R_PROLINE-MULTI_p
   Nodule_ATP + Nodule_MNXM1 + Nodule_MNXM89557 + Nodule_NADPH → Nodule_ADP + Nodule_L-GLUTAMATE_GAMMA-SEMIALDEHYDE + Nodule_MNXM9 + Nodule_NADP  (compartment p)

2103. Nodule_R_PYRROLINECARBREDUCT-RXN-NADP_p
   Nodule_L-DELTA1-PYRROLINE_5-CARBOXYLATE + 2 Nodule_MNXM1 + Nodule_NADPH → Nodule_MNXM114 + Nodule_NADP  (compartment p)
   Genes: Nodule_GN7V-47126 or Nodule_GN7V-56268

2104. Nodule_R_PYRROLINECARBREDUCT-RXN-NAD_p
   Nodule_L-DELTA1-PYRROLINE_5-CARBOXYLATE + 2 Nodule_MNXM1 + Nodule_NADH → Nodule_MNXM114 + Nodule_NAD  (compartment p)
   Genes: Nodule_GN7V-47126 or Nodule_GN7V-56268

2105. Nodule_R_NAD-KIN-RXN_p
   Nodule_ATP + Nodule_NAD → Nodule_ADP + Nodule_MNXM1 + Nodule_NADP  (compartment p)
   Genes: Nodule_GN7V-44190 or Nodule_GN7V-59823 or Nodule_GN7V-41945 or Nodule_GN7V-46433 or Nodule_GN7V-53536 or Nodule_GN7V-57939 or Nodule_GN7V-58721 or Nodule_GN7V-61303

2106. Nodule_R_RXN-5282_p
   Nodule_MNXM1 + Nodule_MNXM4 + Nodule_Mg-PROTOPORPHYRIN-MONOMETHYL-ESTER + Nodule_NADPH → Nodule_13-HYDROXY-MAGNESIUM-PROTOPORP + Nodule_MNXM2 + Nodule_NADP  (compartment p)
   Genes: Nodule_GN7V-65070 or Nodule_GN7V-67011 or Nodule_GN7V-47932 or Nodule_GN7V-64080

2107. Nodule_R_RXN-5283_p
   Nodule_13-HYDROXY-MAGNESIUM-PROTOPORP + Nodule_MNXM1 + Nodule_MNXM4 + Nodule_NADPH → Nodule_131-OXO-MAGNESIUM-PROTOPORPHYRIN-IX-13-M + 2 Nodule_MNXM2 + Nodule_NADP  (compartment p)
   Genes: Nodule_GN7V-65070 or Nodule_GN7V-67011 or Nodule_GN7V-47932 or Nodule_GN7V-64080

2108. Nodule_R_RXN-5284_p
   Nodule_131-OXO-MAGNESIUM-PROTOPORPHYRIN-IX-13-M + Nodule_MNXM4 + Nodule_NADPH → Nodule_DIVINYL-PROTOCHLOROPHYLLIDE-A + 2 Nodule_MNXM2 + Nodule_NADP  (compartment p)
   Genes: Nodule_GN7V-65070 or Nodule_GN7V-67011 or Nodule_GN7V-47932 or Nodule_GN7V-64080

2109. Nodule_R_RXN1F-72_p
   Nodule_DIVINYL-PROTOCHLOROPHYLLIDE-A + Nodule_MNXM1 + Nodule_NADPH → Nodule_MONO-VINYL-PROTOCHLOROPHYLLIDE-A + Nodule_NADP  (compartment p)

2110. Nodule_R_RXN1F-10_p
   Nodule_MNXM1 + Nodule_MONO-VINYL-PROTOCHLOROPHYLLIDE-A + Nodule_NADPH → Nodule_CHLOROPHYLLIDE-A + Nodule_NADP  (compartment p)
   Genes: Nodule_GN7V-61955 or Nodule_GN7V-63065 or Nodule_GN7V-46454

2111. Nodule_R_RXN-7676_p
   Nodule_CHLOROPHYLLIDE-A + 2 Nodule_MNXM1 + Nodule_MNXM4 + Nodule_NADPH → Nodule_CPD-7015 + Nodule_MNXM2 + Nodule_NADP  (compartment p)
   Genes: Nodule_GN7V-45673 or Nodule_GN7V-48871 or Nodule_GN7V-51149 or Nodule_GN7V-59185 or Nodule_GN7V-61387

2112. Nodule_R_RXN-7677_p
   Nodule_CPD-7015 + Nodule_MNXM1 + Nodule_MNXM4 + Nodule_NADPH → Nodule_CPD-7014 + 2 Nodule_MNXM2 + Nodule_NADP  (compartment p)
   Genes: Nodule_GN7V-45673 or Nodule_GN7V-48871 or Nodule_GN7V-51149 or Nodule_GN7V-59185 or Nodule_GN7V-61387

2113. Nodule_R_RXN-7674_p
   Nodule_CPD-7014 + Nodule_MNXM1 + Nodule_PHYTYL-PYROPHOSPHATE → Nodule_CHLOROPHYLL-B + Nodule_PPI  (compartment p)

2114. Nodule_R_RXN-7678-NADP_p
   Nodule_CHLOROPHYLL-B + Nodule_NADPH → Nodule_CPD-7016 + Nodule_NADP  (compartment p)
   Genes: Nodule_GN7V-45673 or Nodule_GN7V-60497 or Nodule_GN7V-62505

2115. Nodule_R_RXN-7679_p
   Nodule_CPD-7016 + 2 Nodule_MNXM169 + 2 Nodule_MNXM1 → Nodule_CHLOROPHYLL-A + 2 Nodule_MNXM178 + Nodule_MNXM2  (compartment p)
   Genes: Nodule_GN7V-66328 or Nodule_GN7V-66789

2116. Nodule_R_RXN1F-66_p
   Nodule_CHLOROPHYLLIDE-A + Nodule_MNXM1 + Nodule_PHYTYL-PYROPHOSPHATE ⇌ Nodule_CHLOROPHYLL-A + Nodule_PPI  (compartment p)
   Genes: Nodule_GN7V-57877 or Nodule_GN7V-45463 or Nodule_GN7V-44557 or Nodule_GN7V-48103

2117. Nodule_R_PRTRANS-RXN_p
   Nodule_N-5-PHOSPHORIBOSYL-ANTHRANILATE + Nodule_PPI ⇌ Nodule_ANTHRANILATE + Nodule_PRPP  (compartment p)
   Genes: Nodule_GN7V-65809 or Nodule_GN7V-50541

2118. Nodule_R_MALTODEXGLUCOSID-RXN_p
   Nodule_MNXM2 + Nodule_STARCH → Nodule_GLC  (compartment p)
   Genes: Nodule_GN7V-57086 or Nodule_GN7V-56006 or Nodule_GN7V-60347 or Nodule_GN7V-42227 or Nodule_GN7V-47937 or Nodule_GN7V-45349 or Nodule_GN7V-58219 or Nodule_GN7V-44612 or Nodule_GN7V-48723 or Nodule_GN7V-65672

2119. Nodule_R_GLUCOKIN-RXN_p
   Nodule_ATP + Nodule_GLC → Nodule_ADP + Nodule_GLC-6-P + Nodule_MNXM1  (compartment p)
   Genes: Nodule_GN7V-64116 or Nodule_GN7V-49301

2120. Nodule_R_RXN-7737_p
   Nodule_2-KETOGLUTARATE + Nodule_LL-DIAMINOPIMELATE ⇌ Nodule_DELTA1-PIPERIDEINE-2-6-DICARBOXYLATE + Nodule_MNXM1 + Nodule_MNXM2 + Nodule_MNXM89557  (compartment p)
   Genes: Nodule_GN7V-42272 or Nodule_GN7V-43216 or Nodule_GN7V-50689 or Nodule_GN7V-55420 or Nodule_GN7V-58852 or Nodule_GN7V-63965

2121. Nodule_R_RXN-7903_p
   2 Nodule_MNXM169 + 2 Nodule_MNXM1 + Nodule_MNXM4 + Nodule_Stearoyl-ACPs → 2 Nodule_MNXM178 + 2 Nodule_MNXM2 + Nodule_Oleoyl-ACPs  (compartment p)

2122. Nodule_R_OHMETHYLBILANESYN-RXN_p
   Nodule_MNXM2 + 4 Nodule_PORPHOBILINOGEN → Nodule_HYDROXYMETHYLBILANE + 4 Nodule_MNXM15  (compartment p)
   Genes: Nodule_GN7V-49117 or Nodule_GN7V-51835 or Nodule_GN7V-60738 or Nodule_GN7V-61748

2123. Nodule_R_UROGENIIISYN-RXN_p
   Nodule_HYDROXYMETHYLBILANE → Nodule_MNXM2 + Nodule_UROPORPHYRINOGEN-III  (compartment p)
   Genes: Nodule_GN7V-57424 or Nodule_GN7V-58710

2124. Nodule_R_RXN-10727_p
   Nodule_MNXM2 + Nodule_Myristoyl-ACPs → Nodule_ACP + Nodule_CPD-7836 + Nodule_MNXM1  (compartment p)
   Genes: Nodule_GN7V-66555

2125. Nodule_R_RXN-7978_p
   Nodule_CPD1F-130 + Nodule_MNXM1 + Nodule_MNXM4 + Nodule_NADPH → Nodule_CPD1F-131 + Nodule_MNXM2 + Nodule_NADP  (compartment p)
   Genes: Nodule_GN7V-65084 or Nodule_GN7V-65254 or Nodule_GN7V-40637 or Nodule_GN7V-42136 or Nodule_GN7V-52084 or Nodule_GN7V-52462 or Nodule_GN7V-52835 or Nodule_GN7V-55112 or Nodule_GN7V-55376 or Nodule_GN7V-55781 or Nodule_GN7V-59812 or Nodule_GN7V-62904 or Nodule_GN7V-64166

2126. Nodule_R_RXN-7985_p
   Nodule_ASCORBATE + Nodule_CPD1F-131 + Nodule_MNXM1 → Nodule_CPD1F-130 + Nodule_L-DEHYDRO-ASCORBATE + Nodule_MNXM2  (compartment p)
   Genes: Nodule_GN7V-65985 or Nodule_GN7V-66458 or Nodule_GN7V-49579 or Nodule_GN7V-62943

2127. Nodule_R_RXN-10770_p
   Nodule_ADP-D-GLUCOSE + Nodule_MNXM2 → Nodule_AMP + Nodule_GLC-1-P + 2 Nodule_MNXM1  (compartment p)
   Genes: Nodule_GN7V-54813 or Nodule_GN7V-61943

2128. Nodule_R_RXN-9523_p
   Nodule_Hexanoyl-ACPs + Nodule_MALONYL-ACP + Nodule_MNXM1 → Nodule_3-Oxo-octanoyl-ACPs + Nodule_ACP + Nodule_MNXM13  (compartment p)
   Genes: Nodule_GN7V-56671 or Nodule_GN7V-63542 or Nodule_GN7V-67204

2129. Nodule_R_RXN-9524_p
   Nodule_3-Oxo-octanoyl-ACPs + Nodule_MNXM1 + Nodule_NADPH → Nodule_3-Hydroxy-octanoyl-ACPs + Nodule_NADP  (compartment p)

2130. Nodule_R_4.2.1.59-RXN_p
   Nodule_3-Hydroxy-octanoyl-ACPs → Nodule_2-Octenoyl-ACPs + Nodule_MNXM2  (compartment p)

2131. Nodule_R_RXN-9659_p
   Nodule_2-Octenoyl-ACPs + Nodule_MNXM1 + Nodule_NADH → Nodule_NAD + Nodule_Octanoyl-ACPs  (compartment p)
   Genes: Nodule_GN7V-46389 or Nodule_GN7V-45053 or Nodule_GN7V-40755 or Nodule_GN7V-51787

2132. Nodule_R_RXN-8001_p
   Nodule_HISTIDINOL + Nodule_MNXM2 + 2 Nodule_NAD → Nodule_MNXM134 + 3 Nodule_MNXM1 + 2 Nodule_NADH  (compartment p)
   Genes: Nodule_GN7V-64973 or Nodule_GN7V-42392 or Nodule_GN7V-55818 or Nodule_GN7V-61942